One subsystem of MEint885_SEED_model (joshamilton/Hamilton_acI_2017), a genome-scale metabolic model of an organism or community that the file does not name: 5 reactions and 6 genes.
The model file names no subsystems; reactions are grouped by the subsystem or pathway that their identifiers have in BiGG, VMH, KEGG or MetaCyc, so a group may be only a fragment of its pathway.

- LL-2,6-Diaminopimelate <-> meso-2,6-Diaminopimelate in the cytosol_0. LL-2,6-Diaminoheptanedioate 2-epimerase (EC 5.1.1.7), encoded by MEint885_CDS_1679.
- ATP + UDP-N-acetylmuramoyl-L-alanyl-D-glutamate + meso-2,6-Diaminopimelate -> H+ + Phosphate + UDP-N-acetylmuramoyl-L-alanyl-D-gamma-glutamyl-meso-2-6-diaminopimelate + ADP in the cytosol_0. UDP-N-acetylmuramoyl-L-alanyl-D-glutamate:meso-2,6- (EC 6.3.2.13), encoded by MEint885_CDS_1526 or MEint885_CDS_1074.
- H+ + meso-2,6-Diaminopimelate -> CO2 + L-Lysine in the cytosol_0. meso-2,6-Diaminoheptanedioate carboxy-lyase (EC 4.1.1.20), encoded by MEint885_CDS_971 or MEint885_CDS_1278.
- CoA + N-Succinyl-L-2-amino-6-oxopimelate -> Succinyl-CoA + H2O + tetrahydrodipicolinate in the cytosol_0. Succinyl-CoA:2,3,4,5-tetrahydropyridine-2,6-dicarboxylate (EC 2.3.1.117), encoded by MEint885_CDS_1292.
- L-2-Amino-6-oxopimelate -> H+ + H2O + tetrahydrodipicolinate in the cytosol_0. rxn03012 (EC 3.5.99.-), encoded by unknown gene.

Genes: MEint885_CDS_1679, MEint885_CDS_1526, MEint885_CDS_1074, MEint885_CDS_971, MEint885_CDS_1278, MEint885_CDS_1292

Subsystem: Lysine biosynthesis